One subsystem of AGORA2 Klebsiella pneumoniae VAKPC254, a genome-scale metabolic model of Klebsiella pneumoniae VAKPC254, version 2.01: 17 reactions and 27 genes.
Reactions are grouped by the subsystem they have in other AGORA2 strains.

- CDPglucose => CDP-4-dehydro-6-deoxy-D-glucose + H2O in the cytoplasm. CDPglucose 4,6-hydro-lyase (EC 4.2.1.45), encoded by WP_004151699.1 or HK37_RS09820.
- UDP-glucosamine <=> UDP-galactosamine in the cytoplasm. UDPglucosamine 4-epimerase, encoded by HK37_RS19405 or WP_002895150.1.
- UDP-D-galactose(2-) => UDP-D-galacto-1,4-furanose in the cytoplasm. UDPgalactopyranose mutase (EC 5.4.99.9), encoded by WP_004207468.1 or HK37_RS16755.
- N-acetyl-D-glucosamine 6-phosphate(2-) <=> N-Acetyl-D-glucosamine 1-phosphate in the cytoplasm. Phosphoacetylglucosamine Mutase (EC 5.4.2.3), encoded by HK37_RS00755 or WP_004151380.1.
- N-Acetyl-D-glucosamine 1-phosphate + H+ + UTP => Diphosphate + UDP-N-acetyl-alpha-D-glucosamine(2-) in the cytoplasm. UDP-N-Acetylglucosamine Diphosphorylase (EC 2.7.7.23), encoded by 1284825.3.3551_5_4.peg.
- UDP-N-acetyl-alpha-D-glucosamine(2-) <=> UDP-N-acetyl-D-mannosamine in the cytoplasm. UDP-N-acetylglucosamine 2-epimerase (EC 5.1.3.14), encoded by HK37_RS26245.
- H2O + 2 NAD+ + UDP-N-acetyl-D-mannosamine => 3 H+ + 2 NADH + UDP-N-acetyl-D-mannosaminouronate in the cytoplasm. UDP-N-acetyl-D-mannosamine oxidoreductase (EC 1.1.1.336), encoded by WP_002883302.1 or HK37_RS26250.
- H2O + UDP-N-acetyl-alpha-D-glucosamine(2-) <=> N-acetyl-D-mannosamine + H+ + UDP in the cytoplasm. UDP-N-acetyl-D-glucosamine 2-epimerase (Hydrolysis) (EC 3.2.1.183, 5.1.3.14, 5.1.3.7), encoded by HK37_RS26245.
- N-acetyl-D-mannosamine + ATP => N-acetyl-D-mannosamine 6-phosphate(2-) + ADP + H+ in the cytoplasm. N-Acetyl-D-Mannosamine Kinase (EC 2.7.1.60), encoded by HK37_RS13830.
- N-acetyl-D-mannosamine 6-phosphate(2-) <=> N-acetyl-D-glucosamine 6-phosphate(2-) in the cytoplasm. N-acetylmannosamine 6-phosphate epimerase (EC 5.1.3.9), encoded by HK37_RS15310 or WP_002918463.1.
- N-acetyl-D-glucosamine 6-phosphate(2-) + H2O => Acetate + D-Glucosamine 6-phosphate in the cytoplasm. N-Acetylglucosamine-6-Phosphate Deacetylase (EC 3.5.1.25), encoded by WP_002894747.1 or HK37_RS19835.
- D-Glucosamine 6-phosphate + H2O => D-Fructose 6-phosphate + Ammonium in the cytoplasm. Glucosamine-6-Phosphate Deaminase (EC 3.5.99.6), encoded by WP_004151545.1 or WP_002894749.1 or HK37_RS19830.
- D-Fructose 6-phosphate + L-glutamine => D-Glucosamine 6-phosphate + L-glutamate in the cytoplasm. Glutamine-Fructose-6-Phosphate Transaminase (EC 2.6.1.16), encoded by 1284825.3.2867.peg or 1284825.3.3552.peg.
- N-acetyl-D-mannosamine + phosphate <=> N-acetyl-D-mannosamine 6-phosphate(2-) + H2O in the cytoplasm. N-Acetyl-D-mannosamine 6-phosphate hydrolase, encoded by WP_002911505.1.
- UDP-N-acetyl-alpha-D-glucosamine(2-) <=> UDP-N-acetyl-D-galactosamine(2-) in the cytoplasm. UDP-N-Acetylglucosamine 4-Epimerase (EC 5.1.3.7), encoded by HK37_RS19405 or WP_002895150.1 or HK37_RS19405.
- (R)-3-Hydroxytetradecanoyl-[acyl-carrier protein] + UDP-N-acetyl-alpha-D-glucosamine(2-) <=> acyl carrier protein + UDP-3-O-(3-hydroxytetradecanoyl)-N-acetylglucosamine in the cytoplasm. UDP-N-acetylglucosamine acyltransferase (EC 2.3.1.129), encoded by HK37_RS12835 or WP_002889371.1.
- Phosphoenolpyruvate + UDP-N-acetyl-alpha-D-glucosamine(2-) <=> phosphate + UDP-N-acetyl-3-O-(1-carboxyvinyl)-D-glucosamine in the cytoplasm. UDP-N-acetylglucosamine 1-carboxyvinyltransferase (EC 2.5.1.7), encoded by WP_002918382.1 or HK37_RS15450.

Subsystem: Aminosugar metabolism